Pathway: Tryptophan metabolism - Escherichia coli W
KEGG pathway elw00380
Organism: Escherichia coli W (Prokaryotes > Bacteria > Enterobacteria > Escherichia)
Projected from a reference pathway through KEGG orthologs, so not all of it need apply to this organism.
Class: Metabolism > Amino acid metabolism

Reactions:
- L-Tryptophan => Indole. L-Tryptophan + H2O <=> Indole + Pyruvate + Ammonia (R00673, EC 4.1.99.1). Catalysed by tryptophanase: tnaA (ECW_m4007).
- 3-Hydroxyanthranilate => Cinnavalininate. 2 3-Hydroxyanthranilate + 4 Oxygen <=> Cinnavalininate + 2 Superoxide + 2 Hydrogen peroxide + 2 H+ (R02670, EC 1.11.1.21, 1.11.1.6). Catalysed by catalase: katE (ECW_m1901); catalase-peroxidase: katG (ECW_m4299).
- 2-Oxoadipate => Glutaryl-CoA. 2-Oxoadipate + CoA + NAD+ <=> Glutaryl-CoA + CO2 + NADH + H+ (R01933, EC 1.2.1.-). Catalysed by dihydrolipoyl dehydrogenase: lpd (ECW_m0113); 2-oxoglutarate dehydrogenase E2 component (dihydrolipoamide succinyltransferase): sucB (ECW_m0781).
- Crotonoyl-CoA => (S)-3-Hydroxybutanoyl-CoA. (S)-3-Hydroxybutanoyl-CoA <=> Crotonoyl-CoA + H2O (R03026, EC 4.2.1.17). Catalysed by enoyl-CoA hydratase: paaA (ECW_m1527); 3-hydroxyacyl-CoA dehydrogenase / enoyl-CoA hydratase / 3-hydroxybutyryl-CoA epimerase: fadJ (ECW_m2529); 3-hydroxyacyl-CoA dehydrogenase / enoyl-CoA hydratase / 3-hydroxybutyryl-CoA epimerase / enoyl-CoA isomerase: fadB (ECW_m4146).
- (S)-3-Hydroxybutanoyl-CoA => Acetoacetyl-CoA. (S)-3-Hydroxybutanoyl-CoA + NAD+ <=> Acetoacetyl-CoA + NADH + H+ (R01975, EC 1.1.1.35). Catalysed by 3-hydroxyacyl-CoA dehydrogenase / enoyl-CoA hydratase / 3-hydroxybutyryl-CoA epimerase: fadJ; 3-hydroxyacyl-CoA dehydrogenase / enoyl-CoA hydratase / 3-hydroxybutyryl-CoA epimerase / enoyl-CoA isomerase: fadB.
- Acetoacetyl-CoA => Acetyl-CoA. 2 Acetyl-CoA <=> CoA + Acetoacetyl-CoA (R00238, EC 2.3.1.9). Catalysed by acetyl-CoA C-acetyltransferase: yqeF (ECW_m3089).

Compounds on the reference map, across all species:
Acetyl-CoA; L-Tryptophan; Anthranilate; 2-Oxoadipate; L-Kynurenine; Indolepyruvate; Acetoacetyl-CoA; Tryptamine; Indole; Glutaryl-CoA; 3-Hydroxyanthranilate; Indole-3-acetaldehyde; 5-Hydroxy-L-tryptophan; Serotonin; Crotonoyl-CoA; Indole-3-acetate; Indole-3-ethanol; N-Acetylserotonin; 7,8-Dihydroxykynurenate; (S)-3-Hydroxybutanoyl-CoA; 7,8-Dihydro-7,8-dihydroxykynurenate; 4-(2-Aminophenyl)-2,4-dioxobutanoate; Melatonin; 4-Hydroxy-2-quinolinecarboxylic acid; 2-Aminophenol; 2-Aminophenoxazin-3-one; N-Acetylisatin; 2-Aminomuconate; N-Acetylindoxyl; Xanthurenic acid; (Indol-3-yl)acetamide; L-Formylkynurenine; 2,3-Dihydroxyindole; Indole-3-acetaldehyde oxime; 3-Indoleacetonitrile; 3-Hydroxy-L-kynurenine; (Indol-3-yl)glycolaldehyde; gamma-Oxalocrotonate; 2-Formylaminobenzaldehyde; Quinolinate; 2-Aminomuconate semialdehyde; 2-Amino-3-carboxymuconate semialdehyde; 5-Hydroxyindoleacetaldehyde; 5-Hydroxyindoleacetate; 3-Hydroxykynurenamine; 4,8-Dihydroxyquinoline; 5-Hydroxykynurenamine; 4,6-Dihydroxyquinoline; Cinnavalininate; 5-(3'-Carboxy-3'-oxopropenyl)-4,6-dihydroxypicolinate; Formyl-N-acetyl-5-methoxykynurenamine; 6-Hydroxymelatonin; 3-Methylindolepyruvate; 4-(2-Amino-3-hydroxyphenyl)-2,4-dioxobutanoate; 5-Hydroxyindolepyruvate; Formyl-5-hydroxykynurenamine; 5-Hydroxy-N-formylkynurenine; 5-Hydroxykynurenine; 4-(2-Amino-5-hydroxyphenyl)-2,4-dioxobutanoate; Formylanthranilate; 5-(2'-Formylethyl)-4,6-dihydroxypicolinate; 5-(2'-Carboxyethyl)-4,6-dihydroxypicolinate; 5-(3'-Carboxy-3'-oxopropyl)-4,6-dihydroxypicolinate; Indoxyl; 5-Methoxytryptamine; 5-Methoxyindoleacetate; 6-Hydroxykynurenate; 8-Methoxykynurenate; 3-Methoxyanthranilate; 5-Hydroxyindoleacetylglycine; 3-Methyldioxyindole; 2-Formaminobenzoylacetate; Glucobrassicin; N-Methylserotonin; N-Methyltryptamine; Skatole; Picolinic acid; Indolylmethylthiohydroximate; Indolylmethyl-desulfoglucosinolate; S-(Indolylmethylthiohydroximoyl)-L-cysteine; N-Hydroxyl-tryptamine; (R)-(Indol-3-yl)lactate; 2-Oxoindole-3-acetate

Related pathways:
- Glycolysis / Gluconeogenesis; Benzoate degradation; Phenylalanine, tyrosine and tryptophan biosynthesis; Aminobenzoate degradation; Nicotinate and nicotinamide metabolism
